One subsystem of AGORA2 Shigella flexneri 2930 71, a genome-scale metabolic model of Shigella flexneri 2930 71, version 2.01: 7 reactions and 9 genes.

- ATP + GTP + H2O + sulfate => 5-adenylyl sulfate(2-) + GDP + phosphate + Diphosphate in the cytosol. Sulfate adenyltransferase (EC 2.7.7.4), encoded by SF293071_RS07190 and SF293071_RS07195.
- 2-Oxoglutarate + O2 + Taurine => Aminoacetaldehyde + CO2 + H+ + Sulfite + Succinate in the cytosol. Taurine dioxygenase (EC 1.14.11.17), encoded by SF293071_RS18585.
- 5 H+ + 3 NADPH + Sulfite => 3 H2O + Hydrogen sulfide + 3 NADP+ in the cytosol. sulfite reductase (NADPH2) (EC 1.8.1.2), encoded by 766159.3.3229_14.peg or 766159.3.3230_15.peg.
- hydrogen cyanide + thiosulfate(2-) <=> H+ + Sulfite + thiocyanate in the cytosol. Thiosulfate Sulfurtransferase (EC 2.8.1.1), encoded by SF293071_RS01540.
- Reduced FMN + O2 + Taurine => Aminoacetaldehyde + FMN + H2O + H+ + Sulfite in the cytosol. FMN-dependent monooxygenase taurine, encoded by SF293071_RS15460.
- H2O + Phosphoadenosine phosphosulfate + Reduced thioredoxin => AMP + 2 H+ + phosphate + Sulfite + Oxidized thioredoxin in the cytosol. AMP,sulfite:thioredoxin-disulfide oxidoreductase(adenosine-5-phosphosulfate-forming) (EC 1.8.4.10), encoded by SF293071_RS07175 and unknown gene.
- H+ + NADPH + Oxidized thioredoxin <=> NADP+ + Reduced thioredoxin in the cytosol. Thioredoxin reductase (EC 1.8.1.9), encoded by SF293071_RS15805.

Subsystem: Sulfur metabolism